L-proline biosynthesis I (from L-glutamate) in an organism or community that the file does not name
Subsystem of Core_model_1_0_0_alpha (Subasree514/Flux_Simulations), a genome-scale metabolic model of an organism or community that the file does not name. It holds 6 reactions.

reaction | equation | compartment | EC | gene rule | PMID
GLUTKIN_RXN_c: GLUTKIN-RXN:Glutamate 5-kinase | ATP + L-Glutamate => L-GLUTAMATE-5-P + ADP | cytoplasm | 2.7.2.11 | - | -
GLUTSEMIALDEHYDROG_RXN_c: GLUTSEMIALDEHYDROG-RXN | H+ + NADPH + L-GLUTAMATE-5-P => Pi + L-GLUTAMATE-GAMMA-SEMIALDEHYDE_c + NADP | cytoplasm | 1.2.1.41 | - | -
SPONTPRO_RXN_c: SPONTPRO-RXN:NIL | L-GLUTAMATE-GAMMA-SEMIALDEHYDE_c <=> L-DELTA1-PYRROLINE-5-CARBOXYLATE_c + H2O | cytoplasm | - | - | -
PYRROLINECARBREDUCT_RXN_NADP_c: PYRROLINECARBREDUCT-RXN:Pyrroline-5-carboxylate reductase | H+ + NADPH + L-DELTA1-PYRROLINE-5-CARBOXYLATE_c => NADP + L-Proline | cytoplasm | 1.5.1.2 | - | -
PYRROLINECARBREDUCT_RXN_NAD_c: PYRROLINECARBREDUCT-RXN:Pyrroline-5-carboxylate reductase | H+ + NADH + L-DELTA1-PYRROLINE-5-CARBOXYLATE_c => NAD + L-Proline | cytoplasm | 1.5.1.2 | - | -
SPONTPRO_RXN_m: SPONTPRO-RXN:NIL | L GLUTAMATE GAMMA SEMIALDEHYDE <=> H+ + L-DELTA-PYRROLINE_5-CARBOXYLATE + H2O | mitochondrion | - | - | -